A KEGG organism pathway
Organism: Mus musculus (house mouse) (Eukaryotes > Animals > Mammals > Rodents)

## Reaction sequence 1
(1) Glycerone phosphate <=> D-Glyceraldehyde 3-phosphate. D-Glyceraldehyde 3-phosphate <=> Glycerone phosphate (R01015, EC 5.3.1.1). Catalysed by triosephosphate isomerase (TIM): Tpi1 (21991).
(2) D-Glyceraldehyde 3-phosphate <=> 3-Phospho-D-glyceroyl phosphate. D-Glyceraldehyde 3-phosphate + Orthophosphate + NAD+ <=> 3-Phospho-D-glyceroyl phosphate + NADH + H+ (R01061, EC 1.2.1.12). Catalysed by glyceraldehyde 3-phosphate dehydrogenase (phosphorylating): Gm29667 (115487111), Gapdh (14433).
(3) 3-Phospho-D-glyceroyl phosphate <=> 3-Phospho-D-glycerate. ATP + 3-Phospho-D-glycerate <=> ADP + 3-Phospho-D-glyceroyl phosphate (R01512, EC 2.7.2.3). Catalysed by phosphoglycerate kinase: Pgk1 (18655), Pgk2 (18663).
(4) 3-Phospho-D-glycerate <=> 2-Phospho-D-glycerate. 2-Phospho-D-glycerate <=> 3-Phospho-D-glycerate (R01518, EC 5.4.2.11). Catalysed by 2,3-bisphosphoglycerate-dependent phosphoglycerate mutase: Pgam1 (18648), Pgam2 (56012).
(5) 2-Phospho-D-glycerate <=> Phosphoenolpyruvate. 2-Phospho-D-glycerate <=> Phosphoenolpyruvate + H2O (R00658, EC 4.2.1.11). Catalysed by enolase 1/2/3: Eno1 (13806), Eno2 (13807), Eno3 (13808), Eno1b (433182); enolase 4: Eno4 (226265).
(6) Phosphoenolpyruvate => Pyruvate. ATP + Pyruvate <=> ADP + Phosphoenolpyruvate (R00200, EC 2.7.1.40). Catalysed by pyruvate kinase: Pkm (18746); pyruvate kinase isozymes R/L: Pklr (18770).

## Reaction sequence 2
(1) Ammonia => Carbamoyl phosphate. 2 ATP + Ammonia + CO2 + H2O <=> 2 ADP + Orthophosphate + Carbamoyl phosphate (R00149, EC 6.3.4.16). Catalysed by carbamoyl-phosphate synthase (ammonia): Cps1 (227231).
(2) Carbamoyl phosphate + L-Ornithine => L-Citrulline. Carbamoyl phosphate + L-Ornithine <=> Orthophosphate + L-Citrulline (R01398, EC 2.1.3.3). Catalysed by ornithine carbamoyltransferase: Otc (18416).
(3) L-Citrulline + L-Aspartate => N-(L-Arginino)succinate. ATP + L-Citrulline + L-Aspartate <=> AMP + Diphosphate + N-(L-Arginino)succinate (R01954, EC 6.3.4.5). Catalysed by argininosuccinate synthase: Ass1 (11898).
(4) N-(L-Arginino)succinate => L-Arginine + Fumarate. N-(L-Arginino)succinate <=> Fumarate + L-Arginine (R01086, EC 4.3.2.1). Catalysed by argininosuccinate lyase: Asl (109900).
(5) L-Arginine => L-Ornithine + Urea. L-Arginine + H2O <=> L-Ornithine + Urea (R00551, EC 3.5.3.1). Catalysed by arginase: Arg1 (11846), Arg2 (11847).

## Reaction sequence 3
(1) D-Fructose 6-phosphate + D-Glyceraldehyde 3-phosphate <=> D-Erythrose 4-phosphate + D-Xylulose 5-phosphate (R01067, EC 2.2.1.1). Catalysed by transketolase: Tkt (21881), Tktl2 (74419), Tktl1 (83553).
(2) D-Erythrose 4-phosphate + D-Fructose 6-phosphate <=> Sedoheptulose 7-phosphate + D-Glyceraldehyde 3-phosphate. Sedoheptulose 7-phosphate + D-Glyceraldehyde 3-phosphate <=> D-Erythrose 4-phosphate + D-Fructose 6-phosphate (R08575, EC 2.2.1.2). Catalysed by transaldolase: Taldo1 (21351).
(3) Sedoheptulose 7-phosphate + D-Glyceraldehyde 3-phosphate <=> D-Ribose 5-phosphate + D-Xylulose 5-phosphate (R01641, EC 2.2.1.1). Catalysed by transketolase: Tkt, Tktl2, Tktl1.
(4) D-Xylulose 5-phosphate <=> D-Ribulose 5-phosphate. D-Ribulose 5-phosphate <=> D-Xylulose 5-phosphate (R01529, EC 5.1.3.1). Catalysed by ribulose-phosphate 3-epimerase: Rpe (66646).
(5) D-Ribulose 5-phosphate <=> D-Ribose 5-phosphate. D-Ribose 5-phosphate <=> D-Ribulose 5-phosphate (R01056, EC 5.3.1.6). Catalysed by ribose 5-phosphate isomerase A: Rpia (19895).

## Reaction sequence 4
(1) Oxaloacetate + Acetyl-CoA => Citrate. Citrate + CoA <=> Acetyl-CoA + H2O + Oxaloacetate (R00351, EC 2.3.3.1). Catalysed by citrate synthase: Cs (12974), Csl (71832).
(2) Citrate => Isocitrate. Citrate <=> cis-Aconitate + H2O (R01325, EC 4.2.1.3). Catalysed by aconitate hydratase: Aco1 (11428), Aco2 (11429). Then: Isocitrate <=> cis-Aconitate + H2O (R01900, EC 4.2.1.3). Catalysed by aconitate hydratase: Aco1, Aco2. Alternatively: Citrate <=> Isocitrate (R01324, EC 4.2.1.3). Catalysed by aconitate hydratase: Aco1, Aco2.
(3) Isocitrate => 2-Oxoglutarate. Isocitrate + NADP+ <=> Oxalosuccinate + NADPH + H+ (R01899, EC 1.1.1.42). Catalysed by isocitrate dehydrogenase: Idh1 (15926), Idh2 (269951). Then: Oxalosuccinate <=> 2-Oxoglutarate + CO2 (R00268, EC 1.1.1.42). Catalysed by isocitrate dehydrogenase: Idh1, Idh2. Alternatively: Isocitrate + NADP+ <=> 2-Oxoglutarate + CO2 + NADPH + H+ (R00267, EC 1.1.1.42). Catalysed by isocitrate dehydrogenase: Idh1, Idh2. Alternatively: Isocitrate + NAD+ <=> 2-Oxoglutarate + CO2 + NADH + H+ (R00709, EC 1.1.1.41). Catalysed by isocitrate dehydrogenase (NAD+): Idh3g (15929), Idh3b (170718), 4933405O20Rik (243996), Idh3a (67834).

## Reaction sequence 5
(1) 3-Phospho-D-glycerate <=> 3-Phosphonooxypyruvate. 3-Phospho-D-glycerate + NAD+ <=> 3-Phosphonooxypyruvate + NADH + H+ (R01513, EC 1.1.1.95). Catalysed by D-3-phosphoglycerate dehydrogenase / 2-oxoglutarate reductase: Phgdh (236539).
(2) 3-Phosphonooxypyruvate <=> O-Phospho-L-serine. O-Phospho-L-serine + 2-Oxoglutarate <=> 3-Phosphonooxypyruvate + L-Glutamate (R04173, EC 2.6.1.52). Catalysed by phosphoserine aminotransferase: Psat1 (107272).
(3) O-Phospho-L-serine => L-Serine. O-Phospho-L-serine + H2O <=> L-Serine + Orthophosphate (R00582, EC 3.1.3.3). Catalysed by phosphoserine phosphatase: Psph (100678).

## Reaction sequence 6
(1) L-Glutamate => L-Glutamyl 5-phosphate. ATP + L-Glutamate <=> ADP + L-Glutamyl 5-phosphate (R00239, EC 2.7.2.11). Catalysed by delta-1-pyrroline-5-carboxylate synthetase: Aldh18a1 (56454).
(2) L-Glutamyl 5-phosphate => L-Glutamate 5-semialdehyde. L-Glutamate 5-semialdehyde + Orthophosphate + NADP+ <=> L-Glutamyl 5-phosphate + NADPH + H+ (R03313, EC 1.2.1.41). Catalysed by delta-1-pyrroline-5-carboxylate synthetase: Aldh18a1.
(3) L-Glutamate 5-semialdehyde => (S)-1-Pyrroline-5-carboxylate. L-Glutamate 5-semialdehyde <=> (S)-1-Pyrroline-5-carboxylate + H2O (R03314). Non-enzymatic.
(4) (S)-1-Pyrroline-5-carboxylate => L-Proline. L-Proline + NADP+ <=> (S)-1-Pyrroline-5-carboxylate + NADPH + H+ (R01251, EC 1.5.1.2). Catalysed by pyrroline-5-carboxylate reductase: Pycr1 (209027), Pycr3 (66194), Pycr2 (69051).

## Reaction sequence 7
(1) L-Serine + L-Homocysteine => L-Cystathionine. L-Serine + L-Homocysteine <=> L-Cystathionine + H2O (R01290, EC 4.2.1.22). Catalysed by cystathionine beta-synthase: Cbs (12411).
(2) L-Cystathionine => L-Cysteine. L-Cystathionine + H2O <=> L-Cysteine + Ammonia + 2-Oxobutanoate (R01001, EC 4.4.1.1). Catalysed by cystathionine gamma-lyase: Cth (107869).

## Further reactions
  3-Methyl-2-oxobutanoic acid <=> L-Valine. L-Valine + 2-Oxoglutarate <=> 3-Methyl-2-oxobutanoic acid + L-Glutamate (R01214, EC 2.6.1.42). Catalysed by branched-chain amino acid aminotransferase: Bcat1 (12035), Bcat2 (12036).
  (S)-3-Methyl-2-oxopentanoic acid <=> L-Isoleucine. L-Isoleucine + 2-Oxoglutarate <=> (S)-3-Methyl-2-oxopentanoic acid + L-Glutamate (R02199, EC 2.6.1.42). Catalysed by branched-chain amino acid aminotransferase: Bcat1, Bcat2.
  L-Homocysteine => L-Methionine. 5-Methyltetrahydrofolate + L-Homocysteine <=> Tetrahydrofolate + L-Methionine (R00946, EC 2.1.1.13). Catalysed by 5-methyltetrahydrofolate--homocysteine methyltransferase: Mtr (238505).
  L-Glutamate => N-Acetyl-L-glutamate. Acetyl-CoA + L-Glutamate <=> CoA + N-Acetyl-L-glutamate (R00259, EC 2.3.1.1). Catalysed by N-acetylglutamate synthase: Nags (217214).
  L-Threonine => 2-Oxobutanoate. L-Threonine <=> 2-Oxobutanoate + Ammonia (R00996, EC 4.3.1.19). Catalysed by L-serine/L-threonine ammonia-lyase: Sds (231691), Sdsl (257635).
  L-Methionine => S-Adenosyl-L-methionine. Orthophosphate + Diphosphate + S-Adenosyl-L-methionine <=> ATP + L-Methionine + H2O (R00177, EC 2.5.1.6). Catalysed by S-adenosylmethionine synthetase: Mat2b (108645), Mat1a (11720), Mat2a (232087).
  N-Acetylornithine => L-Ornithine. N-Acetylornithine + H2O <=> Acetate + L-Ornithine (R00669, EC 3.5.1.14). Catalysed by aminoacylase: Acy1 (109652).
  D-Fructose 6-phosphate <=> D-Fructose 1,6-bisphosphate. ATP + D-Fructose 6-phosphate <=> ADP + D-Fructose 1,6-bisphosphate (R00756, EC 2.7.1.11). Catalysed by 6-phosphofructokinase 1: Pfkl (18641), Pfkm (18642), Pfkp (56421).
  D-Fructose 1,6-bisphosphate <=> D-Glyceraldehyde 3-phosphate. D-Fructose 1,6-bisphosphate <=> Glycerone phosphate + D-Glyceraldehyde 3-phosphate (R01068, EC 4.1.2.13). Catalysed by fructose-bisphosphate aldolase, class I: Aldoa (11674), Aldoc (11676), Aldob (230163), Aldoart1 (353204), Aldoart2 (79459).
  Phenylpyruvate => L-Phenylalanine. L-Phenylalanine + 2-Oxoglutarate <=> Phenylpyruvate + L-Glutamate (R00694, EC 2.6.1.1). Catalysed by aspartate aminotransferase, cytoplasmic: Got1 (14718), Got1l1 (76615); aspartate aminotransferase, mitochondrial: Got2 (14719).
  3-(4-Hydroxyphenyl)pyruvate => L-Tyrosine. L-Tyrosine + 2-Oxoglutarate <=> 3-(4-Hydroxyphenyl)pyruvate + L-Glutamate (R00734, EC 2.6.1.1). Catalysed by aspartate aminotransferase, cytoplasmic: Got1, Got1l1; aspartate aminotransferase, mitochondrial: Got2.
  D-Ribose 5-phosphate => 5-Phospho-alpha-D-ribose 1-diphosphate. ATP + D-Ribose 5-phosphate <=> AMP + 5-Phospho-alpha-D-ribose 1-diphosphate (R01049, EC 2.7.6.1). Catalysed by ribose-phosphate pyrophosphokinase: Prps2 (110639), Prps1 (19139), Prps1l3 (328099), Prps1l1 (75456).
  Pyruvate => Oxaloacetate. ATP + Pyruvate + HCO3- <=> ADP + Orthophosphate + Oxaloacetate (R00344, EC 6.4.1.1). Catalysed by pyruvate carboxylase: Pcx (18563).
  L-Aspartate <=> Oxaloacetate. L-Aspartate + 2-Oxoglutarate <=> Oxaloacetate + L-Glutamate (R00355, EC 2.6.1.1). Catalysed by aspartate aminotransferase, cytoplasmic: Got1, Got1l1; aspartate aminotransferase, mitochondrial: Got2.
  L-Aspartate => L-Asparagine. ATP + L-Aspartate + L-Glutamine + H2O <=> AMP + Diphosphate + L-Asparagine + L-Glutamate (R00578, EC 6.3.5.4). Catalysed by asparagine synthase (glutamine-hydrolysing): Asns (27053).
  L-Glutamate => L-Glutamine. ATP + L-Glutamate + Ammonia <=> ADP + Orthophosphate + L-Glutamine (R00253, EC 6.3.1.2). Catalysed by glutamine synthetase: Glul (14645).
  L-Threonine <=> Glycine. L-Threonine <=> Glycine + Acetaldehyde (R00751, EC 4.1.2.48). Catalysed by threonine aldolase: Tha1 (71776).
  Glycine <=> L-Serine. 5,10-Methylenetetrahydrofolate + Glycine + H2O <=> Tetrahydrofolate + L-Serine (R00945, EC 2.1.2.1). Catalysed by glycine hydroxymethyltransferase: Shmt2 (108037), Shmt1 (20425).
  L-Serine => Pyruvate. L-Serine <=> Pyruvate + Ammonia (R00220, EC 4.3.1.17, 4.3.1.19). Catalysed by L-serine/L-threonine ammonia-lyase: Sds, Sdsl.
  2-Oxoglutarate <=> L-Glutamate. L-Alanine + 2-Oxoglutarate <=> Pyruvate + L-Glutamate (R00258, EC 2.6.1.2). Catalysed by alanine transaminase: Gpt2 (108682), Gpt (76282).
  (S)-1-Pyrroline-5-carboxylate => L-Proline. L-Proline + NAD+ <=> (S)-1-Pyrroline-5-carboxylate + NADH + H+ (R01248, EC 1.5.1.2). Catalysed by pyrroline-5-carboxylate reductase: Pycr1, Pycr3, Pycr2.
  L-Phenylalanine => L-Tyrosine. Tetrahydrobiopterin + L-Phenylalanine + Oxygen <=> Dihydrobiopterin + L-Tyrosine + H2O (R01795, EC 1.14.16.1). Catalysed by phenylalanine-4-hydroxylase: Pah (18478).
  L-Leucine <=> 4-Methyl-2-oxopentanoate. L-Leucine + 2-Oxoglutarate <=> 4-Methyl-2-oxopentanoate + L-Glutamate (R01090, EC 2.6.1.42). Catalysed by branched-chain amino acid aminotransferase: Bcat1, Bcat2.

The pathway described above: Biosynthesis of amino acids - Mus musculus (house mouse)
KEGG pathway mmu01230
Class: Pathway map

This map presents a modular architecture of the biosynthesis pathways of twenty amino acids, which may be viewed as consisting of the core part and its extensions. The core part is the KEGG module for conversion of three-carbon compounds from glyceraldehyde-3P to pyruvate, together with the pathways around serine and glycine. This KEGG module is the most conserved one in the KEGG MODULE database and is found in almost all the completely sequenced genomes. The extensions are the pathways containing the reaction modules RM001, RM033, RM032, and RM002 for biosynthesis of branched-chain amino acids (left) and basic amino acids (bottom), and the pathways for biosynthesis of histidine and aromatic amino acids (top right). It is interesting to note that the so-called essential amino acids that cannot be synthesized in human and other organisms generally appear in these extensions. Furthermore, the bottom extension of basic amino acids appears to be most divergent containing multiple pathways for lysine biosynthesis and multiple gene sets for arginine biosynthesis.

## Modules complete in this genome
  Serine biosynthesis, glycerate-3P => serine (M00020)
  Urea cycle (M00029)
  Cysteine biosynthesis, homocysteine + serine => cysteine (M00338)
  Citrate cycle, first carbon oxidation, oxaloacetate => 2-oxoglutarate (M00010)
  Glycolysis, core module involving three-carbon compounds (M00002)
  PRPP biosynthesis, ribose-5P => PRPP (M00005)
  Pentose phosphate pathway, non-oxidative phase, fructose-6P => ribose-5P (M00007)
  Proline biosynthesis, glutamate => proline (M00015)
  Arginine biosynthesis, ornithine => arginine (M00844)
